Organism: Mus musculus
Category: Metabolite Pathway / Metabolic
Propagated by homology from SMP0039903

## Reactions
1. NADH + Dihydroxyacetone phosphate + Hydrogen Ion => NAD + Glycerol 3-phosphate; enzyme: Glycerol-3-phosphate dehydrogenase [NAD(+)], cytoplasmic (Gpd1)
2. Isoeicosanoyl-CoA + Glycerol 3-phosphate => Coenzyme A + LPA(i-20:0/0:0); enzyme: Glycerol-3-phosphate acyltransferase 1, mitochondrial (Gpam)
3. Transport: LPA(i-20:0/0:0) [Mitochondrial Outer Membrane] => LPA(i-20:0/0:0) [Endoplasmic Reticulum Membrane]
4. LPA(i-20:0/0:0) + Tridecanoyl-CoA => Coenzyme A + PA(i-20:0/13:0); enzyme: 1-acyl-sn-glycerol-3-phosphate acyltransferase beta (Agpat2)
5. Water + PA(i-20:0/13:0) => DG(i-20:0/13:0/0:0) + Phosphate; enzyme: Phosphatidate phosphatase LPIN1 (Lpin1)
6. Nonadecanoyl-CoA + DG(i-20:0/13:0/0:0) => Coenzyme A + TG(i-20:0/13:0/19:0); enzyme: Diacylglycerol O-acyltransferase 1 (Dgat1)

## Linked pathways
Glycolysis via Dihydroxyacetone phosphate

## Proteins
Diacylglycerol O-acyltransferase 1 (Dgat1, Q9Z2A7); Glycerol-3-phosphate acyltransferase 1, mitochondrial (Gpam, Q61586); Phosphatidate phosphatase LPIN1 (Lpin1, Q91ZP3); 1-acyl-sn-glycerol-3-phosphate acyltransferase beta (Agpat2, Q8K3K7); Glycerol-3-phosphate dehydrogenase [NAD(+)], cytoplasmic (Gpd1, P13707)

## Metabolites
Coenzyme A; DG(i-20:0/13:0/0:0); Dihydroxyacetone phosphate; Glycerol 3-phosphate; Hydrogen Ion; Isoeicosanoyl-CoA; LPA(i-20:0/0:0); NAD; NADH; Nonadecanoyl-CoA; PA(i-20:0/13:0); Phosphate; TG(i-20:0/13:0/19:0); Tridecanoyl-CoA; Water

## Summary
A triglyceride (TG, triacylglycerol, TAG, or triacylglyceride) is an ester derived from glycerol and three fatty acids. Triglycerides are the main constituents of body fat in humans and other animals, as well as vegetable fat. They are also present in the blood to enable the bidirectional transference of adipose fat and blood glucose from the liver, and are a major component of human skin oils (Wikipedia). De novo biosynthesis of triglycerides is also known as the phosphatidic acid pathway, and it is mainly associated with the liver and adipose tissue. All membrane-localized enzymes are coloured dark green in the image. First, dihydroxyacetone phosphate (or glycerone phosphate) from glycolysis is used by the cytosolic enzyme glycerol-3-phosphate dehydrogenase [NAD(+)] to synthesize sn-glycerol 3-phosphate. Second, the mitochondrial outer membrane enzyme glycerol-3-phosphate acyltransferase esterifies an acyl-group to the sn-1 position of sn-glycerol 3-phosphate to form 1-acyl-sn-glycerol 3-phosphate (lysophosphatidic acid or LPA). The next three steps are localized to the endoplasmic reticulum membrane. The enzyme 1-acyl-sn-glycerol-3-phosphate acyltransferase converts LPA into phosphatidic acid (1,2-diacyl-sn-glycerol 3-phosphate) by esterifying an acyl-group to the sn-2 position of the glycerol backbone. Next, magnesium-dependent phosphatidate phosphatase catalyzes the conversion of phosphatidic acid into diacylglycerol. Last, the enzyme diacylglycerol O-acyltransferase synthesizes triacylglycerol from diacylglycerol and a fatty acyl-CoA.

## References
PMID 8944226, PMID 3027100, PMID 3755721, PMID 3015943, PMID 11792863, PMID 11138012, PMID 16141072

Pathway: De Novo Triacylglycerol Biosynthesis TG(i-20:0/13:0/19:0) (SMP0103725, PW104765)